# Toluene degradation - Pantoea sp. PSNIH1
KEGG pathway pant00623
Organism: Pantoea sp. PSNIH1 (Prokaryotes > Bacteria > Enterobacteria > Pantoea)
The steps and any description are KEGG's general ones. This genome's genes are matched to them by orthology.
Class: Metabolism > Xenobiotics biodegradation and metabolism

[Reactions]
- 3-Chloro-2-methyldienelactone => 3-Chloro-2-methylmaleylacetate. 3-Chloro-2-methyldienelactone + H2O <=> 3-Chloro-2-methylmaleylacetate (R09220, EC 3.1.1.45). Catalysed by carboxymethylenebutenolidase: PSNIH1_06475.
- 2-Chloro-5-methyl-cis-dienelactone => 2-Chloro-5-methylmaleylacetate. 2-Chloro-5-methyl-cis-dienelactone + H2O <=> 2-Chloro-5-methylmaleylacetate (R09222, EC 3.1.1.45). Catalysed by carboxymethylenebutenolidase: PSNIH1_06475.
